Transport in an organism or community that the file does not name (part 1 of 2)
Subsystem of Model Exported from COBRA Toolbox (pwendering/COMMIT), a genome-scale metabolic model of an organism or community that the file does not name. It holds 317 reactions and 210 genes.
The model file names no subsystems; reactions are grouped by the subsystem or pathway that their identifiers have in BiGG, VMH, KEGG or MetaCyc, so a group may be only a fragment of its pathway.

1. MNXR94675_e
   1,2-Diacyl-sn-glycerol (didodecanoyl, n-C12:0) [extracellular space] => 1,2-Diacyl-sn-glycerol (didodecanoyl, n-C12:0) [cytosol]

2. MNXR94676_e
   1,2-Diacyl-sn-glycerol (ditetradecanoyl, n-C14:0) [extracellular space] => 1,2-Diacyl-sn-glycerol (ditetradecanoyl, n-C14:0) [cytosol]

3. MNXR94677_e
   1,2-Diacyl-sn-glycerol (ditetradec-7-enoyl, n-C14:1) [extracellular space] => 1,2-Diacyl-sn-glycerol (ditetradec-7-enoyl, n-C14:1) [cytosol]

4. MNXR94678_e
   1,2-Diacyl-sn-glycerol (dihexadecanoyl, n-C16:0) [extracellular space] => 1,2-Diacyl-sn-glycerol (dihexadecanoyl, n-C16:0) [cytosol]

5. MNXR94679_e
   1,2-Diacyl-sn-glycerol (dihexadec-9-enoyl, n-C16:1) [extracellular space] => 1,2-Diacyl-sn-glycerol (dihexadec-9-enoyl, n-C16:1) [cytosol]

6. MNXR94681_e
   1,2-Diacyl-sn-glycerol (dioctadec-11-enoyl, n-C18:1) [extracellular space] => 1,2-Diacyl-sn-glycerol (dioctadec-11-enoyl, n-C18:1) [cytosol]

7. MNXR94750_e
   2-Acyl-sn-glycero-3-phosphoethanolamine (n-C12:0) [extracellular space] => 2-Acyl-sn-glycero-3-phosphoethanolamine (n-C12:0) [cytosol]

8. MNXR94751_e
   2-Acyl-sn-glycero-3-phosphoethanolamine (n-C14:0) [extracellular space] => 2-Acyl-sn-glycero-3-phosphoethanolamine (n-C14:0) [cytosol]

9. MNXR94752_e
   2-Acyl-sn-glycero-3-phosphoethanolamine (n-C14:1) [extracellular space] => 2-Acyl-sn-glycero-3-phosphoethanolamine (n-C14:1) [cytosol]

10. MNXR94753_e
   2-Acyl-sn-glycero-3-phosphoethanolamine (n-C16:0) [extracellular space] => 2-Acyl-sn-glycero-3-phosphoethanolamine (n-C16:0) [cytosol]

11. MNXR94754_e
   2-Acyl-sn-glycero-3-phosphoethanolamine (n-C16:1) [extracellular space] => 2-Acyl-sn-glycero-3-phosphoethanolamine (n-C16:1) [cytosol]

12. MNXR94755_e
   2-Acyl-sn-glycero-3-phosphoethanolamine (n-C18:0) [extracellular space] => 2-Acyl-sn-glycero-3-phosphoethanolamine (n-C18:0) [cytosol]

13. MNXR94756_e
   2-Acyl-sn-glycero-3-phosphoethanolamine (n-C18:1) [extracellular space] => 2-Acyl-sn-glycero-3-phosphoethanolamine (n-C18:1) [cytosol]

14. MNXR94764_e
   2-Acyl-sn-glycero-3-phosphoglycerol (n-C12:0) [extracellular space] => 2-Acyl-sn-glycero-3-phosphoglycerol (n-C12:0) [cytosol]

15. MNXR94765_e
   2-Acyl-sn-glycero-3-phosphoglycerol (n-C14:0) [extracellular space] => 2-Acyl-sn-glycero-3-phosphoglycerol (n-C14:0) [cytosol]

16. MNXR94766_e
   2-Acyl-sn-glycero-3-phosphoglycerol (n-C14:1) [extracellular space] => 2-Acyl-sn-glycero-3-phosphoglycerol (n-C14:1) [cytosol]

17. MNXR94767_e
   2-Acyl-sn-glycero-3-phosphoglycerol (n-C16:0) [extracellular space] => 2-Acyl-sn-glycero-3-phosphoglycerol (n-C16:0) [cytosol]

18. MNXR94768_e
   2-Acyl-sn-glycero-3-phosphoglycerol (n-C16:1) [extracellular space] => 2-Acyl-sn-glycero-3-phosphoglycerol (n-C16:1) [cytosol]

19. MNXR94769_e
   2-Acyl-sn-glycero-3-phosphoglycerol (n-C18:0) [extracellular space] => 2-Acyl-sn-glycero-3-phosphoglycerol (n-C18:0) [cytosol]

20. MNXR94770_e
   2-Acyl-sn-glycero-3-phosphoglycerol (n-C18:1) [extracellular space] => 2-Acyl-sn-glycero-3-phosphoglycerol (n-C18:1) [cytosol]

21. MNXR95549_e
   H+ [extracellular space] + N-Acetyl-D-glucosamine(anhydrous)N-Acetylmuramyl-tetrapeptide [extracellular space] => H+ [cytosol] + N-Acetyl-D-glucosamine(anhydrous)N-Acetylmuramyl-tetrapeptide [cytosol]

22. MNXR96071_e
   Arsenite [cytosol] + Sodium [extracellular space] => Sodium [cytosol] + Arsenite [extracellular space]
   Genes: Soil810|Soil810.peg.1009

23. MNXR96073_c
   Arsenite [cytosol] <=> Arsenite [extracellular space]
   Genes: Soil810|Soil810.peg.1857

24. MNXR96072_e
   H2O [cytosol] + ATP [cytosol] + Arsenite [cytosol] => H+ [cytosol] + ADP [cytosol] + Phosphate [cytosol] + Arsenite [extracellular space]
   Genes: Soil810|Soil810.peg.1857

25. MNXR96225_e
   Ferredoxin (reduced form 4:2) [cytosol] + Benzoyl-CoA [cytosol] + 6 H+ [extracellular space] <=> 4 H+ [cytosol] + Ferredoxin (oxidized form 4:2) [cytosol] + Cyclohexa-1,5-dienecarbonyl-CoA [cytosol]

26. MNXR96353_e
   H+ [extracellular space] + Butyrate (n-C4:0) [extracellular space] <=> H+ [cytosol] + Butyrate (n-C4:0) [cytosol]
   Genes: Soil810|Soil810.peg.2856

27. MNXR96354_e
   Butyrate (n-C4:0) [extracellular space] + Sodium [extracellular space] => Butyrate (n-C4:0) [cytosol] + Sodium [cytosol]
   Genes: Soil810|Soil810.peg.2856

28. MNXR96656_e
   H2O [cytosol] + ATP [cytosol] + Cys-Gly [extracellular space] => H+ [cytosol] + Cys-Gly [cytosol] + ADP [cytosol] + Phosphate [cytosol]
   Genes: (Soil810|Soil810.peg.2589 and Soil810|Soil810.peg.2590) or (Soil810|Soil810.peg.1220 and Soil810|Soil810.peg.1222 and Soil810|Soil810.peg.2143) or (Soil810|Soil810.peg.1220 and Soil810|Soil810.peg.2143 and Soil810|Soil810.peg.2591) or (Soil810|Soil810.peg.1221 and Soil810|Soil810.peg.1222 and Soil810|Soil810.peg.2589) or (Soil810|Soil810.peg.2143 and Soil810|Soil810.peg.2589 and Soil810|Soil810.peg.2591)

29. MNXR96691_e
   H2O [cytosol] + ATP [cytosol] + Choline [extracellular space] => H+ [cytosol] + ADP [cytosol] + Phosphate [cytosol] + Choline [cytosol]
   Genes: Soil810|Soil810.peg.2359 or Soil810|Soil810.peg.2368 or (Soil810|Soil810.peg.160 and Soil810|Soil810.peg.161 and Soil810|Soil810.peg.162 and Soil810|Soil810.peg.163)

30. MNXR96692_e
   H+ [extracellular space] + Choline [extracellular space] <=> H+ [cytosol] + Choline [cytosol]

31. MNXR96810_e
   CO2 [extracellular space] <=> CO2 [cytosol]
   Genes: none (spontaneous)

32. MNXR96863_e
   Carbon monoxide [cytosol] <=> Carbon monoxide [extracellular space]

33. MNXR96905_e
   H2O [cytosol] + ATP [cytosol] + L-Carnitine [extracellular space] => H+ [cytosol] + L-Carnitine [cytosol] + ADP [cytosol] + Phosphate [cytosol]
   Genes: Soil810|Soil810.peg.2359 or Soil810|Soil810.peg.2368 or (Soil810|Soil810.peg.160 and Soil810|Soil810.peg.161 and Soil810|Soil810.peg.162 and Soil810|Soil810.peg.163)

34. MNXR96907_e
   H+ [extracellular space] + L-Carnitine [extracellular space] <=> H+ [cytosol] + L-Carnitine [cytosol]

35. MNXR97037_e
   2 H+ [cytosol] + Menaquinol 7 [cytosol] + 0.5 O2 [cytosol] => Menaquinone 7 [cytosol] + H2O [cytosol] + 2 H+ [extracellular space]
   Genes: Soil810|Soil810.peg.88

36. MNXR97031_e
   2 H+ [cytosol] + Ubiquinol-8 [cytosol] + 0.5 O2 [cytosol] => H2O [cytosol] + Ubiquinone-8 [cytosol] + 2 H+ [extracellular space]
   Genes: Soil810|Soil810.peg.86 and Soil810|Soil810.peg.87 and Soil810|Soil810.peg.88

37. MNXR99144_e
   CoA [cytosol] + ATP [cytosol] + H+ [extracellular space] + Dodecanoate (n-C12:0) [extracellular space] => H+ [cytosol] + Diphosphate [cytosol] + AMP [cytosol] + Dodecanoyl-CoA (n-C12:0CoA) [cytosol]
   Genes: Soil810|Soil810.peg.1282 or Soil810|Soil810.peg.214 or Soil810|Soil810.peg.3793 or Soil810|Soil810.peg.4312

38. MNXR99147_e
   CoA [cytosol] + ATP [cytosol] + H+ [extracellular space] + Tetradecanoate (n-C14:0) [extracellular space] => H+ [cytosol] + Diphosphate [cytosol] + AMP [cytosol] + Tetradecanoyl-CoA (n-C14:0CoA) [cytosol]
   Genes: Soil810|Soil810.peg.1282 or Soil810|Soil810.peg.214 or Soil810|Soil810.peg.3793 or Soil810|Soil810.peg.4312

39. MNXR99149_e
   CoA [cytosol] + ATP [cytosol] + H+ [extracellular space] + Tetradecenoate (n-C14:1) [extracellular space] => H+ [cytosol] + Diphosphate [cytosol] + AMP [cytosol] + Tetradecenoyl-CoA (n-C14:1CoA) [cytosol]
   Genes: Soil810|Soil810.peg.1282 or Soil810|Soil810.peg.214 or Soil810|Soil810.peg.3793 or Soil810|Soil810.peg.4312

40. MNXR99155_e
   CoA [cytosol] + ATP [cytosol] + H+ [extracellular space] + Hexadecanoate (n-C16:0) [extracellular space] => H+ [cytosol] + Diphosphate [cytosol] + AMP [cytosol] + Palmitoyl-CoA (n-C16:0CoA) [cytosol]
   Genes: Soil810|Soil810.peg.1282 or Soil810|Soil810.peg.214 or Soil810|Soil810.peg.3793 or Soil810|Soil810.peg.4312

41. MNXR99158_e
   CoA [cytosol] + ATP [cytosol] + H+ [extracellular space] + Hexadecenoate (n-C16:1) [extracellular space] => H+ [cytosol] + Diphosphate [cytosol] + AMP [cytosol] + Hexadecenoyl-CoA (n-C16:1CoA) [cytosol]
   Genes: Soil810|Soil810.peg.1282 or Soil810|Soil810.peg.214 or Soil810|Soil810.peg.3793 or Soil810|Soil810.peg.4312

42. MNXR99167_e
   CoA [cytosol] + ATP [cytosol] + H+ [extracellular space] + Octadecanoate (n-C18:0) [extracellular space] => H+ [cytosol] + Diphosphate [cytosol] + AMP [cytosol] + Stearoyl-CoA (n-C18:0CoA) [cytosol]
   Genes: Soil810|Soil810.peg.1282 or Soil810|Soil810.peg.214 or Soil810|Soil810.peg.3793 or Soil810|Soil810.peg.4312

43. MNXR99173_e
   CoA [cytosol] + ATP [cytosol] + H+ [extracellular space] + Octadecenoate (n-C18:1) [extracellular space] => H+ [cytosol] + Diphosphate [cytosol] + AMP [cytosol] + Octadecenoyl-CoA (n-C18:1CoA) [cytosol]
   Genes: Soil810|Soil810.peg.1282 or Soil810|Soil810.peg.214 or Soil810|Soil810.peg.3793 or Soil810|Soil810.peg.4312

44. MNXR99204_e
   CoA [cytosol] + ATP [cytosol] + H+ [extracellular space] + Hexanoate (n-C6:0) [extracellular space] => H+ [cytosol] + Diphosphate [cytosol] + AMP [cytosol] + Hexanoyl-CoA (n-C6:0CoA) [cytosol]
   Genes: Soil810|Soil810.peg.1282 or Soil810|Soil810.peg.214 or Soil810|Soil810.peg.3793 or Soil810|Soil810.peg.4312

45. MNXR99885_e
   H2O [cytosol] + ATP [cytosol] + Glycerophosphoglycerol [extracellular space] => H+ [cytosol] + Glycerophosphoglycerol [cytosol] + ADP [cytosol] + Phosphate [cytosol]
   Genes: Soil810|Soil810.peg.943 or (Soil810|Soil810.peg.3319 and Soil810|Soil810.peg.678) or (Soil810|Soil810.peg.3448 and Soil810|Soil810.peg.3589) or (Soil810|Soil810.peg.3448 and Soil810|Soil810.peg.943)

46. MNXR100314_e
   H2O [cytosol] + ATP [cytosol] + Glycine betaine [extracellular space] => H+ [cytosol] + Glycine betaine [cytosol] + ADP [cytosol] + Phosphate [cytosol]
   Genes: Soil810|Soil810.peg.2359 or Soil810|Soil810.peg.2368 or (Soil810|Soil810.peg.160 and Soil810|Soil810.peg.161 and Soil810|Soil810.peg.162 and Soil810|Soil810.peg.163)

47. MNXR100315_e
   H+ [extracellular space] + Glycine betaine [extracellular space] <=> H+ [cytosol] + Glycine betaine [cytosol]
   Genes: Soil810|Soil810.peg.3047

48. MNXR100343_e
   Glycerol [cytosol] <=> Glycerol [extracellular space]
   Genes: none (spontaneous)

49. MNXR98641_e
   H2O [extracellular space] <=> H2O [cytosol]
   Genes: Soil810|Soil810.peg.4251 (can also be spontaneous)

50. MNXR100583_e
   H+ [extracellular space] + Hexadecanoate (n-C16:0) [extracellular space] => H+ [cytosol] + Hexadecanoate (n-C16:0) [cytosol]
   Genes: Soil810|Soil810.peg.4244

51. MNXR100622_e
   H+ [extracellular space] + Hexanoate (n-C6:0) [extracellular space] <=> H+ [cytosol] + Hexanoate (n-C6:0) [cytosol]

52. MNXR101371_e
   3 H+ [extracellular space] + L-Malate [extracellular space] => 3 H+ [cytosol] + L-Malate [cytosol]
   Genes: Soil810|Soil810.peg.2159 or Soil810|Soil810.peg.2175

53. MNXR101372_e
   H+ [extracellular space] + L-Malate [extracellular space] <=> H+ [cytosol] + L-Malate [cytosol]
   Genes: Soil810|Soil810.peg.3048

54. MNXR101731_e
   2 Undecaprenyl-diphospho-N-acetylmuramoyl-(N-acetylglucosamine)-L-ala-D-glu-meso-2,6-diaminopimeloyl-D-ala-D-ala [cytosol] => 2 H+ [cytosol] + 2 Undecaprenyl diphosphate [cytosol] + Two linked disacharide pentapeptide murein units (uncrosslinked, middle of chain) [extracellular space]
   Genes: Soil810|Soil810.peg.2109 or Soil810|Soil810.peg.2969 or Soil810|Soil810.peg.3457

55. MNXR101732_e
   Two linked disacharide pentapeptide murein units (uncrosslinked, middle of chain) [extracellular space] + Undecaprenyl-diphospho-N-acetylmuramoyl-(N-acetylglucosamine)-L-ala-D-glu-meso-2,6-diaminopimeloyl-D-ala-D-ala [cytosol] => H+ [cytosol] + Undecaprenyl diphosphate [cytosol] + Three linked disacharide pentapeptide murein units (uncrosslinked, middle of chain) [extracellular space]
   Genes: Soil810|Soil810.peg.2109

56. MNXR101802_e
   H2O [cytosol] + Sodium [cytosol] + ATP [cytosol] => H+ [cytosol] + ADP [cytosol] + Phosphate [cytosol] + Sodium [extracellular space]
   Genes: Soil810|Soil810.peg.513

57. MNXR101866_e
   4 H+ [cytosol] + NADH [cytosol] + 2-Demethylmenaquinone 8 [cytosol] => 2-Demethylmenaquinol 8 [cytosol] + NAD+ [cytosol] + 3 H+ [extracellular space]
   Genes: Soil810|Soil810.peg.596 or (Soil810|Soil810.peg.596 and Soil810|Soil810.peg.602) or (Soil810|Soil810.peg.596 and Soil810|Soil810.peg.597 and Soil810|Soil810.peg.600 and Soil810|Soil810.peg.602) or (Soil810|Soil810.peg.596 and Soil810|Soil810.peg.597 and Soil810|Soil810.peg.601 and Soil810|Soil810.peg.602)

58. MNXR101877_e
   3 H+ [cytosol] + NADH [cytosol] + Ubiquinone [cytosol] => Ubiquinol [cytosol] + NAD+ [cytosol] + 2 H+ [extracellular space]
   Genes: Soil810|Soil810.peg.3583

59. MNXR101803_e
   Sodium [cytosol] + H+ [extracellular space] => H+ [cytosol] + Sodium [extracellular space]
   Genes: Soil810|Soil810.peg.2173 or Soil810|Soil810.peg.2675 or Soil810|Soil810.peg.339 or Soil810|Soil810.peg.4320 or Soil810|Soil810.peg.4321 or Soil810|Soil810.peg.4322 or Soil810|Soil810.peg.722 or (Soil810|Soil810.peg.4320 and Soil810|Soil810.peg.4323) or (Soil810|Soil810.peg.4320 and Soil810|Soil810.peg.4325) or (Soil810|Soil810.peg.4320 and Soil810|Soil810.peg.4323 and Soil810|Soil810.peg.4325)

60. MNXR101927_e
   3 H+ [cytosol] + Menaquinone 6 [cytosol] + NADPH [cytosol] => NADP+ [cytosol] + Menaquinol 6 [cytosol] + 2 H+ [extracellular space]
   Genes: Soil810|Soil810.peg.596

61. MNXR138649_e
   4 H+ [cytosol] + NADPH [cytosol] + Plastoquinone [extracellular space] => NADP+ [cytosol] + 3 H+ [extracellular space] + Plastoquinol [extracellular space]
   Genes: (Soil810|Soil810.peg.479 and Soil810|Soil810.peg.595 and Soil810|Soil810.peg.598 and Soil810|Soil810.peg.601) or (Soil810|Soil810.peg.479 and Soil810|Soil810.peg.595 and Soil810|Soil810.peg.596 and Soil810|Soil810.peg.598 and Soil810|Soil810.peg.601)

62. MNXR138650_e
   4 H+ [cytosol] + NADH [cytosol] + Plastoquinone [extracellular space] => NAD+ [cytosol] + 3 H+ [extracellular space] + Plastoquinol [extracellular space]
   Genes: (Soil810|Soil810.peg.479 and Soil810|Soil810.peg.595 and Soil810|Soil810.peg.598 and Soil810|Soil810.peg.601) or (Soil810|Soil810.peg.479 and Soil810|Soil810.peg.595 and Soil810|Soil810.peg.596 and Soil810|Soil810.peg.598 and Soil810|Soil810.peg.601)

63. MNXR102090_e
   O2 [extracellular space] <=> O2 [cytosol]
   Genes: none (spontaneous)

64. MNXR102304_e
   H2O [cytosol] + ATP [cytosol] + 1,2-didodecanoyl-sn-glycerol 3-phosphate [cytosol] => H+ [cytosol] + ADP [cytosol] + Phosphate [cytosol] + 1,2-didodecanoyl-sn-glycerol 3-phosphate [extracellular space]
   Genes: Soil810|Soil810.peg.2397 or Soil810|Soil810.peg.400

65. MNXR102305_e
   H2O [cytosol] + ATP [cytosol] + 1,2-ditetradecanoyl-sn-glycerol 3-phosphate [cytosol] => H+ [cytosol] + ADP [cytosol] + Phosphate [cytosol] + 1,2-ditetradecanoyl-sn-glycerol 3-phosphate [extracellular space]
   Genes: Soil810|Soil810.peg.2397 or Soil810|Soil810.peg.400

66. MNXR102306_e
   H2O [cytosol] + ATP [cytosol] + 1,2-ditetradec-7-enoyl-sn-glycerol 3-phosphate [cytosol] => H+ [cytosol] + ADP [cytosol] + Phosphate [cytosol] + 1,2-ditetradec-7-enoyl-sn-glycerol 3-phosphate [extracellular space]
   Genes: Soil810|Soil810.peg.2397 or Soil810|Soil810.peg.400

67. MNXR102307_e
   1,2-dihexadecanoyl-sn-glycerol 3-phosphate [cytosol] + H2O [cytosol] + ATP [cytosol] => H+ [cytosol] + ADP [cytosol] + Phosphate [cytosol] + 1,2-dihexadecanoyl-sn-glycerol 3-phosphate [extracellular space]
   Genes: Soil810|Soil810.peg.2397 or Soil810|Soil810.peg.400

68. MNXR102308_e
   H2O [cytosol] + ATP [cytosol] + 1,2-dihexadec-9-enoyl-sn-glycerol 3-phosphate [cytosol] => H+ [cytosol] + ADP [cytosol] + Phosphate [cytosol] + 1,2-dihexadec-9-enoyl-sn-glycerol 3-phosphate [extracellular space]
   Genes: Soil810|Soil810.peg.2397 or Soil810|Soil810.peg.400

69. MNXR102309_e
   H2O [cytosol] + ATP [cytosol] + 1,2-dioctadecanoyl-sn-glycerol 3-phosphate [cytosol] => H+ [cytosol] + ADP [cytosol] + Phosphate [cytosol] + 1,2-dioctadecanoyl-sn-glycerol 3-phosphate [extracellular space]
   Genes: Soil810|Soil810.peg.2397 or Soil810|Soil810.peg.400

70. MNXR102310_e
   H2O [cytosol] + ATP [cytosol] + 1,2-dioctadec-11-enoyl-sn-glycerol 3-phosphate [cytosol] => H+ [cytosol] + ADP [cytosol] + Phosphate [cytosol] + 1,2-dioctadec-11-enoyl-sn-glycerol 3-phosphate [extracellular space]
   Genes: Soil810|Soil810.peg.2397 or Soil810|Soil810.peg.400

71. MNXR102441_e
   H2O [cytosol] + Phosphatidylethanolamine (didodecanoyl, n-C12:0) [cytosol] + ATP [cytosol] => H+ [cytosol] + ADP [cytosol] + Phosphate [cytosol] + Phosphatidylethanolamine (didodecanoyl, n-C12:0) [extracellular space]
   Genes: Soil810|Soil810.peg.2397 or Soil810|Soil810.peg.2528 or Soil810|Soil810.peg.400

72. MNXR102442_e
   H2O [cytosol] + Phosphatidylethanolamine (ditetradecanoyl, n-C14:0) [cytosol] + ATP [cytosol] => H+ [cytosol] + ADP [cytosol] + Phosphate [cytosol] + Phosphatidylethanolamine (ditetradecanoyl, n-C14:0) [extracellular space]
   Genes: Soil810|Soil810.peg.2397 or Soil810|Soil810.peg.400

73. MNXR102443_e
   H2O [cytosol] + ATP [cytosol] + Phosphatidylethanolamine (ditetradec-7-enoyl, n-C14:1) [cytosol] => H+ [cytosol] + ADP [cytosol] + Phosphate [cytosol] + Phosphatidylethanolamine (ditetradec-7-enoyl, n-C14:1) [extracellular space]
   Genes: Soil810|Soil810.peg.2397 or Soil810|Soil810.peg.400

74. MNXR102444_e
   H2O [cytosol] + ATP [cytosol] + Phosphatidylethanolamine (dihexadecanoyl, n-C16:0) [cytosol] => H+ [cytosol] + ADP [cytosol] + Phosphate [cytosol] + Phosphatidylethanolamine (dihexadecanoyl, n-C16:0) [extracellular space]
   Genes: Soil810|Soil810.peg.2397 or Soil810|Soil810.peg.2528 or Soil810|Soil810.peg.400

75. MNXR102445_e
   H2O [cytosol] + ATP [cytosol] + Phosphatidylethanolamine (dihexadec-9enoyl, n-C16:1) [cytosol] => H+ [cytosol] + ADP [cytosol] + Phosphate [cytosol] + Phosphatidylethanolamine (dihexadec-9enoyl, n-C16:1) [extracellular space]
   Genes: Soil810|Soil810.peg.2397 or Soil810|Soil810.peg.2528 or Soil810|Soil810.peg.400

76. MNXR102450_e
   H2O [cytosol] + ATP [cytosol] + Phosphatidylethanolamine (dioctadecanoyl, n-C18:0) [cytosol] => H+ [cytosol] + ADP [cytosol] + Phosphate [cytosol] + Phosphatidylethanolamine (dioctadecanoyl, n-C18:0) [extracellular space]
   Genes: Soil810|Soil810.peg.2397 or Soil810|Soil810.peg.2528 or Soil810|Soil810.peg.400

77. MNXR102459_e
   H2O [cytosol] + Phosphatidylethanolamine (dioctadec-11-enoyl, n-C18:1) [cytosol] + ATP [cytosol] => H+ [cytosol] + ADP [cytosol] + Phosphate [cytosol] + Phosphatidylethanolamine (dioctadec-11-enoyl, n-C18:1) [extracellular space]
   Genes: Soil810|Soil810.peg.2397 or Soil810|Soil810.peg.2528 or Soil810|Soil810.peg.400

78. MNXR102516_e
   Phosphatidylglycerol (didodecanoyl, n-C12:0) [cytosol] + H2O [cytosol] + ATP [cytosol] => H+ [cytosol] + ADP [cytosol] + Phosphate [cytosol] + Phosphatidylglycerol (didodecanoyl, n-C12:0) [extracellular space]
   Genes: Soil810|Soil810.peg.2397 or Soil810|Soil810.peg.400

79. MNXR102517_e
   H2O [cytosol] + ATP [cytosol] + Phosphatidylglycerol (ditetradecanoyl, n-C14:0) [cytosol] => H+ [cytosol] + ADP [cytosol] + Phosphate [cytosol] + Phosphatidylglycerol (ditetradecanoyl, n-C14:0) [extracellular space]
   Genes: Soil810|Soil810.peg.2397 or Soil810|Soil810.peg.400

80. MNXR102518_e
   H2O [cytosol] + Phosphatidylglycerol (ditetradec-7-enoyl, n-C14:1) [cytosol] + ATP [cytosol] => H+ [cytosol] + ADP [cytosol] + Phosphate [cytosol] + Phosphatidylglycerol (ditetradec-7-enoyl, n-C14:1) [extracellular space]
   Genes: Soil810|Soil810.peg.2397 or Soil810|Soil810.peg.400

81. MNXR102519_e
   H2O [cytosol] + ATP [cytosol] + Phosphatidylglycerol (dihexadecanoyl, n-C16:0) [cytosol] => H+ [cytosol] + ADP [cytosol] + Phosphate [cytosol] + Phosphatidylglycerol (dihexadecanoyl, n-C16:0) [extracellular space]
   Genes: Soil810|Soil810.peg.2397 or Soil810|Soil810.peg.400

82. MNXR102520_e
   H2O [cytosol] + ATP [cytosol] + Phosphatidylglycerol (dihexadec-9-enoyl, n-C16:1) [cytosol] => H+ [cytosol] + ADP [cytosol] + Phosphate [cytosol] + Phosphatidylglycerol (dihexadec-9-enoyl, n-C16:1) [extracellular space]
   Genes: Soil810|Soil810.peg.2397 or Soil810|Soil810.peg.400

83. MNXR102521_e
   H2O [cytosol] + ATP [cytosol] + Phosphatidylglycerol (dioctadecanoyl, n-C18:0) [cytosol] => H+ [cytosol] + ADP [cytosol] + Phosphate [cytosol] + Phosphatidylglycerol (dioctadecanoyl, n-C18:0) [extracellular space]
   Genes: Soil810|Soil810.peg.2397 or Soil810|Soil810.peg.400

84. MNXR102524_e
   Phosphatidylglycerol (dioctadec-11-enoyl, n-C18:1) [cytosol] + H2O [cytosol] + ATP [cytosol] => H+ [cytosol] + ADP [cytosol] + Phosphate [cytosol] + Phosphatidylglycerol (dioctadec-11-enoyl, n-C18:1) [extracellular space]
   Genes: Soil810|Soil810.peg.2397 or Soil810|Soil810.peg.400

85. MNXR102550_e
   H2O [cytosol] + ATP [cytosol] + Phosphatidylglycerophosphate (didodecanoyl, n-C12:0) [cytosol] => H+ [cytosol] + ADP [cytosol] + Phosphate [cytosol] + Phosphatidylglycerophosphate (didodecanoyl, n-C12:0) [extracellular space]
   Genes: Soil810|Soil810.peg.2397 or Soil810|Soil810.peg.2528 or Soil810|Soil810.peg.400

86. MNXR102551_e
   H2O [cytosol] + ATP [cytosol] + Phosphatidylglycerophosphate (ditetradecanoyl, n-C14:0) [cytosol] => H+ [cytosol] + ADP [cytosol] + Phosphate [cytosol] + Phosphatidylglycerophosphate (ditetradecanoyl, n-C14:0) [extracellular space]
   Genes: Soil810|Soil810.peg.2397 or Soil810|Soil810.peg.400

87. MNXR102552_e
   H2O [cytosol] + ATP [cytosol] + Phosphatidylglycerophosphate (ditetradec-7-enoyl, n-C14:1) [cytosol] => H+ [cytosol] + ADP [cytosol] + Phosphate [cytosol] + Phosphatidylglycerophosphate (ditetradec-7-enoyl, n-C14:1) [extracellular space]
   Genes: Soil810|Soil810.peg.2397 or Soil810|Soil810.peg.400

88. MNXR102553_e
   H2O [cytosol] + ATP [cytosol] + Phosphatidylglycerophosphate (dihexadecanoyl, n-C16:0) [cytosol] => H+ [cytosol] + ADP [cytosol] + Phosphate [cytosol] + Phosphatidylglycerophosphate (dihexadecanoyl, n-C16:0) [extracellular space]
   Genes: Soil810|Soil810.peg.2397 or Soil810|Soil810.peg.2528 or Soil810|Soil810.peg.400

89. MNXR102554_e
   H2O [cytosol] + ATP [cytosol] + Phosphatidylglycerophosphate (dihexadec-9-enoyl, n-C16:1) [cytosol] => H+ [cytosol] + ADP [cytosol] + Phosphate [cytosol] + Phosphatidylglycerophosphate (dihexadec-9-enoyl, n-C16:1) [extracellular space]
   Genes: Soil810|Soil810.peg.2397 or Soil810|Soil810.peg.2528 or Soil810|Soil810.peg.400

90. MNXR102555_e
   H2O [cytosol] + ATP [cytosol] + Phosphatidylglycerophosphate (dioctadecanoyl, n-C18:0) [cytosol] => H+ [cytosol] + ADP [cytosol] + Phosphate [cytosol] + Phosphatidylglycerophosphate (dioctadecanoyl, n-C18:0) [extracellular space]
   Genes: Soil810|Soil810.peg.2397 or Soil810|Soil810.peg.2528 or Soil810|Soil810.peg.400

91. MNXR102558_e
   H2O [cytosol] + ATP [cytosol] + Phosphatidylglycerophosphate (dioctadec-11-enoyl, n-C18:1) [cytosol] => H+ [cytosol] + ADP [cytosol] + Phosphate [cytosol] + Phosphatidylglycerophosphate (dioctadec-11-enoyl, n-C18:1) [extracellular space]
   Genes: Soil810|Soil810.peg.2397 or Soil810|Soil810.peg.2528 or Soil810|Soil810.peg.400

92. MNXR102870_e
   H2O [cytosol] + ATP [cytosol] + Phosphate [extracellular space] => H+ [cytosol] + ADP [cytosol] + 2 Phosphate [cytosol]
   Genes: Soil810|Soil810.peg.853 or (Soil810|Soil810.peg.854 and Soil810|Soil810.peg.855)

93. MNXR102872_e
   H+ [extracellular space] + Phosphate [extracellular space] <=> H+ [cytosol] + Phosphate [cytosol]
   Genes: Soil810|Soil810.peg.852

94. MNXR103385_e
   H+ [extracellular space] + Pyruvate [extracellular space] <=> H+ [cytosol] + Pyruvate [cytosol]
   Genes: Soil810|Soil810.peg.2856

95. MNXR104643_c
   Phosphoenolpyruvate [cytosol] + Sucrose [extracellular space] <=> 6 Phosphosucrose [cytosol] + Pyruvate [cytosol]
   Genes: Soil810|Soil810.peg.3270

96. MNXR103387_e
   Pyruvate [extracellular space] + Sodium [extracellular space] => Pyruvate [cytosol] + Sodium [cytosol]
   Genes: Soil810|Soil810.peg.2856

97. MNXR104805_e
   NADH [cytosol] + NADP+ [cytosol] + 2 H+ [extracellular space] => 2 H+ [cytosol] + NADPH [cytosol] + NAD+ [cytosol]
   Genes: Soil810|Soil810.peg.230 and Soil810|Soil810.peg.231

98. MNXR105155_e
   H2O [cytosol] + ATP [cytosol] + Urea [extracellular space] => H+ [cytosol] + Urea [cytosol] + ADP [cytosol] + Phosphate [cytosol]
   Genes: Soil810|Soil810.peg.1490 and Soil810|Soil810.peg.1491

99. MNXR105156_e
   Urea [extracellular space] <=> Urea [cytosol]

100. MNXR100753_c
   2 H+ [cytosol] + H2 [cytosol] + Ubiquinone-8 [cytosol] => Ubiquinol-8 [cytosol] + 2 H+ [extracellular space]
   Genes: Soil810|Soil810.peg.88

101. MNXR136581_c
   H+ [cytosol] + Diphosphate [cytosol] => H+ [extracellular space] + PPi [extracellular space]
   Genes: Soil810|Soil810.peg.852

102. MNXR96495_c
   H2O [cytosol] + ATP [cytosol] + Cd2 plus [cytosol] => H+ [cytosol] + ADP [cytosol] + Phosphate [cytosol] + Cd2 plus [extracellular space]
   Genes: Soil810|Soil810.peg.2911 or Soil810|Soil810.peg.51

103. MNXR96498_c
   Cd2 plus [cytosol] + H+ [extracellular space] + Potassium [extracellular space] <=> H+ [cytosol] + Potassium [cytosol] + Cd2 plus [extracellular space]
   Genes: Soil810|Soil810.peg.705 or Soil810|Soil810.peg.3157

104. MNXR100939_e
   Potassium [cytosol] + H+ [extracellular space] => H+ [cytosol] + Potassium [extracellular space]
   Genes: Soil810|Soil810.peg.2301 or Soil810|Soil810.peg.2602

105. MNXR134967_e
   H+ [extracellular space] + Potassium [extracellular space] + Cadmium [cytosol] => H+ [cytosol] + Potassium [cytosol] + Cadmium [extracellular space]
   Genes: Soil810|Soil810.peg.3157

106. MNXR135740_e
   Cadmium [extracellular space] => Cadmium [cytosol]

107. MNXR134966_e
   H2O [cytosol] + ATP [cytosol] + Cadmium [cytosol] => H+ [cytosol] + ADP [cytosol] + Phosphate [cytosol] + Cadmium [extracellular space]
   Genes: Soil810|Soil810.peg.4311

108. MNXR135739_e
   H+ [extracellular space] + Cadmium [cytosol] => H+ [cytosol] + Cadmium [extracellular space]
   Genes: Soil810|Soil810.peg.3157 or Soil810|Soil810.peg.821

109. export_MNXM95
   Potassium [cytosol] => Potassium [extracellular space]

110. MNXR96822_e
   Co2+ [cytosol] + H+ [extracellular space] + Potassium [extracellular space] => H+ [cytosol] + Potassium [cytosol] + Co2+ [extracellular space]
   Genes: Soil810|Soil810.peg.3157

111. MNXR96862_e
   H2O [cytosol] + ATP [cytosol] + Co2+ [extracellular space] => H+ [cytosol] + ADP [cytosol] + Phosphate [cytosol] + Co2+ [cytosol]
   Genes: Soil810|Soil810.peg.1988 or Soil810|Soil810.peg.4060

112. MNXR96819_e
   H2O [cytosol] + ATP [cytosol] + Co2+ [cytosol] => H+ [cytosol] + ADP [cytosol] + Phosphate [cytosol] + Co2+ [extracellular space]
   Genes: Soil810|Soil810.peg.4311

113. MNXR96821_e
   Co2+ [extracellular space] => Co2+ [cytosol]

114. MNXR96820_e
   Co2+ [cytosol] + H+ [extracellular space] => H+ [cytosol] + Co2+ [extracellular space]
   Genes: Soil810|Soil810.peg.3157 or Soil810|Soil810.peg.821

115. export_MNXM90960
   Co2+ [cytosol] => Co2+ [extracellular space]

116. MNXR99507_e
   Fe2+ [cytosol] + H+ [extracellular space] + Potassium [extracellular space] => H+ [cytosol] + Potassium [cytosol] + Fe2+ [extracellular space]
   Genes: Soil810|Soil810.peg.3157

117. MNXR99504_e
   H2O [cytosol] + ATP [cytosol] + Fe2+ [extracellular space] => H+ [cytosol] + Fe2+ [cytosol] + ADP [cytosol] + Phosphate [cytosol]
   Genes: Soil810|Soil810.peg.943

118. MNXR99506_e
   Fe2+ [cytosol] + H+ [extracellular space] => H+ [cytosol] + Fe2+ [extracellular space]
   Genes: Soil810|Soil810.peg.821

119. MNXR99502_e
   H2O [cytosol] + GTP [cytosol] + Fe2+ [extracellular space] => H+ [cytosol] + Fe2+ [cytosol] + GDP [cytosol] + Phosphate [cytosol]
   Genes: Soil810|Soil810.peg.2850

120. MNXR100657_e
   H2O [cytosol] + ATP [cytosol] + Potassium [extracellular space] => ADP [cytosol] + Phosphate [cytosol] + Potassium [cytosol] + H+ [extracellular space]
   Genes: Soil810|Soil810.peg.1744

121. MNXR100950_e
   Potassium [extracellular space] => Potassium [cytosol]
   Genes: Soil810|Soil810.peg.2073

122. MNXR100951_e
   H+ [extracellular space] + Potassium [extracellular space] => H+ [cytosol] + Potassium [cytosol]
   Genes: Soil810|Soil810.peg.2073 or Soil810|Soil810.peg.2910

123. MNXR138655_e
   Nickel [cytosol] + H+ [extracellular space] + Potassium [extracellular space] => H+ [cytosol] + Potassium [cytosol] + Nickel [extracellular space]
   Genes: Soil810|Soil810.peg.3157

124. MNXR134803_e
   H2O [cytosol] + ATP [cytosol] + Nickel [extracellular space] => H+ [cytosol] + Nickel [cytosol] + ADP [cytosol] + Phosphate [cytosol]
   Genes: Soil810|Soil810.peg.1346 or Soil810|Soil810.peg.456 or Soil810|Soil810.peg.828

125. MNXR135900_e
   Nickel [cytosol] + H2O [cytosol] + ATP [cytosol] => H+ [cytosol] + ADP [cytosol] + Phosphate [cytosol] + Nickel [extracellular space]
   Genes: Soil810|Soil810.peg.4311

126. MNXR135901_e
   Nickel [cytosol] + H+ [extracellular space] => H+ [cytosol] + Nickel [extracellular space]
   Genes: Soil810|Soil810.peg.3157 or Soil810|Soil810.peg.821

127. MNXR105279_e
   Zinc [cytosol] + H+ [extracellular space] + Potassium [extracellular space] => H+ [cytosol] + Potassium [cytosol] + Zinc [extracellular space]
   Genes: Soil810|Soil810.peg.3157

128. MNXR105281_e
   H2O [cytosol] + ATP [cytosol] + Zinc [extracellular space] => H+ [cytosol] + Zinc [cytosol] + ADP [cytosol] + Phosphate [cytosol]
   Genes: Soil810|Soil810.peg.1814 or Soil810|Soil810.peg.3306

129. MNXR105277_e
   Zinc [cytosol] + H2O [cytosol] + ATP [cytosol] => H+ [cytosol] + ADP [cytosol] + Phosphate [cytosol] + Zinc [extracellular space]
   Genes: Soil810|Soil810.peg.4311

130. MNXR105278_e
   Zinc [cytosol] + H+ [extracellular space] => H+ [cytosol] + Zinc [extracellular space]
   Genes: Soil810|Soil810.peg.3157 or Soil810|Soil810.peg.821

131. MNXR100657_c
   H2O [cytosol] + ATP [cytosol] + Potassium [extracellular space] => H+ [cytosol] + ADP [cytosol] + Phosphate [cytosol] + Potassium [cytosol]
   Genes: Soil810|Soil810.peg.1743 or Soil810|Soil810.peg.1744 or Soil810|Soil810.peg.1742

132. MNXR96136_c
   ADP [cytosol] + Phosphate [cytosol] + 4 H+ [extracellular space] <=> 3 H+ [cytosol] + H2O [cytosol] + ATP [cytosol]
   Genes: Soil810|Soil810.peg.1431 and Soil810|Soil810.peg.1430 and Soil810|Soil810.peg.1438 and Soil810|Soil810.peg.1432 and Soil810|Soil810.peg.1433 and Soil810|Soil810.peg.1426